AGORA2 Acinetobacter baumannii OIFC087: Transport, periplasmatic (part 1 of 2)
Organism: Acinetobacter baumannii OIFC087
307 reactions.

reaction | equation | compartment | EC | gene rule | PMID
2HYOXPLACtex: 2-Hydroxyphenylacetate diffusion extracellular to periplasm | 2-Hydroxyphenylacetate [extracellular space] <=> 2-Hydroxyphenylacetate [periplasm] | several | - | - | -
2HYOXPLACt2rpp: 2-Hydroxyphenylacetate transport in via proton symport reversible, periplasmatic | 2-Hydroxyphenylacetate [periplasm] + proton [periplasm] <=> 2-Hydroxyphenylacetate [cytosol] + proton [cytosol] | several | - | - | -
4ABUTtex: 4-Aminobutanoate diffusion extracellular to periplasm | 4-Aminobutanoate [extracellular space] <=> 4-Aminobutanoate [periplasm] | several | - | - | -
ABUTt2rpp: Transport of 4-Aminobutyrate  via Proton Symport, Reversible, periplasmatic | 4-Aminobutanoate [periplasm] + proton [periplasm] <=> 4-Aminobutanoate [cytosol] + proton [cytosol] | several | - | - | -
4HPHACtex: 4-hydroxyphenylacetate diffusion extracellular to periplasm | 4-hydroxyphenylacetate [extracellular space] <=> 4-hydroxyphenylacetate [periplasm] | several | - | - | -
HPACt2rpp: hydroxyphenylacetate transport in via proton symporter, periplasmatic | 4-hydroxyphenylacetate [periplasm] + proton [periplasm] <=> 4-hydroxyphenylacetate [cytosol] + proton [cytosol] | several | - | - | -
7A_CZPtex: 7-Aminoclonazepam diffusion extracellular to periplasm | 7-Aminoclonazepam [extracellular space] <=> 7-Aminoclonazepam [periplasm] | several | - | - | -
t7ACZPpp: 7-Aminoclonazepam transport, reversible, hypothetical reaction, periplasmatic | 7-Aminoclonazepam [periplasm] <=> 7-Aminoclonazepam [cytosol] | several | - | - | -
ACACtex: acetoacetate diffusion extracellular to periplasm | Acetoacetate [extracellular space] <=> Acetoacetate [periplasm] | several | - | - | -
ACACt2pp: Acetoacetate Transport via Proton Symport, periplasmatic | Acetoacetate [periplasm] + proton [periplasm] <=> Acetoacetate [cytosol] + proton [cytosol] | several | - | - | -
ACALDtex: acetaldehyde diffusion extracellular to periplasm | Acetaldehyde [extracellular space] <=> Acetaldehyde [periplasm] | several | - | - | -
ACALDtpp: Acetaldehyde Reversible Transport, periplasmatic | Acetaldehyde [periplasm] <=> Acetaldehyde [cytosol] | several | - | - | -
ACGAMtex: N-acetyl-D-glucosamine diffusion extracellular to periplasm | N-acetyl-D-glucosamine [extracellular space] <=> N-acetyl-D-glucosamine [periplasm] | several | - | - | -
ACGAptspp: N-Acetyl-D-glucosamine transport via PEP:Pyr PTS, periplasmatic | N-acetyl-D-glucosamine [periplasm] + Phosphoenolpyruvate [cytosol] => N-acetyl-D-glucosamine 6-phosphate(2-) [cytosol] + Pyruvate [cytosol] | several | - | - | -
ACtex: acetate diffusion extracellular to periplasm | Acetate [extracellular space] <=> Acetate [periplasm] | several | - | - | -
ACtrpp: acetate transporter, periplasmatic | Acetate [periplasm] <=> Acetate [cytosol] | several | - | - | -
ADEtex: Adenine diffusion extracellular to periplasm | Adenine [extracellular space] <=> Adenine [periplasm] | several | - | - | -
ADOCBLtex: Adenosylcobalamin diffusion extracellular to periplasm | Adenosylcobalamin [extracellular space] <=> Adenosylcobalamin [periplasm] | several | - | - | -
ADOCBLabcpp: Adenosylcobalamin transport via ABC system, periplasmatic | Adenosylcobalamin [periplasm] + ATP [cytosol] + Water [cytosol] => Adenosylcobalamin [cytosol] + ADP [cytosol] + proton [cytosol] + hydrogenphosphate [cytosol] | several | - | - | -
AKGtex: 2-Oxoglutarate diffusion extracellular to periplasm | 2-Oxoglutarate [extracellular space] <=> 2-Oxoglutarate [periplasm] | several | - | - | -
AKGt2rpp: 2-oxoglutarate reversible transport via symport, periplasmatic | 2-Oxoglutarate [periplasm] + proton [periplasm] <=> 2-Oxoglutarate [cytosol] + proton [cytosol] | several | - | - | -
ALAASPtex: L-alanyl-L-aspartate diffusion extracellular to periplasm | L-alanyl-L-aspartate [extracellular space] <=> L-alanyl-L-aspartate [periplasm] | several | - | - | -
ALAASPabcpp: L-alanyl-L-aspartate transport via ABC system, periplasmatic | L-alanyl-L-aspartate [periplasm] + ATP [cytosol] + Water [cytosol] => ADP [cytosol] + L-alanyl-L-aspartate [cytosol] + proton [cytosol] + hydrogenphosphate [cytosol] | several | - | - | -
ALAGLNtex: L-alanyl-L-glutamine diffusion extracellular to periplasm | L-alanyl-L-glutamine [extracellular space] <=> L-alanyl-L-glutamine [periplasm] | several | - | - | -
ALAGLNabcpp: L-alanyl-L-glutamine transport via ABC system, periplasmatic | L-alanyl-L-glutamine [periplasm] + ATP [cytosol] + Water [cytosol] => ADP [cytosol] + L-alanyl-L-glutamine [cytosol] + proton [cytosol] + hydrogenphosphate [cytosol] | several | - | - | -
ALAGLUtex: L-alanyl-L-glutamate diffusion extracellular to periplasm | L-alanyl-L-glutamate [extracellular space] <=> L-alanyl-L-glutamate [periplasm] | several | - | - | -
ALAGLUabcpp: L-alanyl-L-glutamate transport via ABC system, periplasmatic | L-alanyl-L-glutamate [periplasm] + ATP [cytosol] + Water [cytosol] => ADP [cytosol] + L-alanyl-L-glutamate [cytosol] + proton [cytosol] + hydrogenphosphate [cytosol] | several | - | - | -
ALAGLYtex: L-alanylglycine diffusion extracellular to periplasm | L-alanylglycine [extracellular space] <=> L-alanylglycine [periplasm] | several | - | - | -
ALAGLYabcpp: L-alanylglycine transport via ABC system, periplasmatic | L-alanylglycine [periplasm] + ATP [cytosol] + Water [cytosol] => ADP [cytosol] + L-alanylglycine [cytosol] + proton [cytosol] + hydrogenphosphate [cytosol] | several | - | - | -
ALAHIStex: L-alanyl-L-histidine diffusion extracellular to periplasm | L-alanyl-L-histidine [extracellular space] <=> L-alanyl-L-histidine [periplasm] | several | - | - | -
ALAHISabcpp: L-alanyl-L-histidine transport via ABC system, periplasmatic | L-alanyl-L-histidine [periplasm] + ATP [cytosol] + Water [cytosol] => ADP [cytosol] + L-alanyl-L-histidine [cytosol] + proton [cytosol] + hydrogenphosphate [cytosol] | several | - | - | -
ALALEUtex: L-alanyl-L-leucine diffusion extracellular to periplasm | L-alanyl-L-leucine [extracellular space] <=> L-alanyl-L-leucine [periplasm] | several | - | - | -
ALALEUabcpp: L-alanyl-L-leucine transport via ABC system, periplasmatic | L-alanyl-L-leucine [periplasm] + ATP [cytosol] + Water [cytosol] => ADP [cytosol] + L-alanyl-L-leucine [cytosol] + proton [cytosol] + hydrogenphosphate [cytosol] | several | - | - | -
ALATHRtex: L-alanyl-L-threonine diffusion extracellular to periplasm | L-alanyl-L-threonine [extracellular space] <=> L-alanyl-L-threonine [periplasm] | several | - | - | -
ALATHRabcpp: L-alanyl-L-threonine transport via ABC system, periplasmatic | L-alanyl-L-threonine [periplasm] + ATP [cytosol] + Water [cytosol] => ADP [cytosol] + L-alanyl-L-threonine [cytosol] + proton [cytosol] + hydrogenphosphate [cytosol] | several | - | - | -
ALA_Dtex: D-alanine diffusion extracellular to periplasm | D-alanine [extracellular space] <=> D-alanine [periplasm] | several | - | - | -
DALAt2rpp: D-Alanine Transport via Proton Symport, periplasmatic | D-alanine [periplasm] + proton [periplasm] <=> D-alanine [cytosol] + proton [cytosol] | several | - | - | -
ALA_Ltex: L-alanine diffusion extracellular to periplasm | L-alanine [extracellular space] <=> L-alanine [periplasm] | several | - | - | -
ALAPAT4tepp: Transport of Alanine via Pat4, periplasmatic | L-alanine [periplasm] <=> L-alanine [cytosol] | several | - | - | -
ALAt2pp: L-alanine transport in via proton symport, periplasmatic | L-alanine [periplasm] + proton [periplasm] => L-alanine [cytosol] + proton [cytosol] | several | - | - | -
ALAt4pp: Alanine-Sodium Symporter, periplasmatic | L-alanine [periplasm] + Sodium [periplasm] => L-alanine [cytosol] + Sodium [cytosol] | several | - | - | -
ALLTNtex: Allantoin diffusion extracellular to periplasm | Allantoin [extracellular space] <=> Allantoin [periplasm] | several | - | - | -
ALLTNt2rpp: Allatoin transport in via proton symport, periplasmatic | Allantoin [periplasm] + proton [periplasm] <=> Allantoin [cytosol] + proton [cytosol] | several | - | - | -
ANZPtex: 7-Amino Nitrozepam diffusion extracellular to periplasm | 7-Amino Nitrozepam [extracellular space] <=> 7-Amino Nitrozepam [periplasm] | several | - | - | -
tANZPpp: 7-Amino Nitrozepam transport, reversible, hypothetical reaction, periplasmatic | 7-Amino Nitrozepam [periplasm] <=> 7-Amino Nitrozepam [cytosol] | several | - | - | -
ARBTtex: Arbutin diffusion extracellular to periplasm | Arbutin [extracellular space] <=> Arbutin [periplasm] | several | - | - | -
ARBTptspp: arbutin transport via PEP:Pyr PTS, periplasmatic | Arbutin [periplasm] + Phosphoenolpyruvate [cytosol] => Arbutin 6-phosphate [cytosol] + Pyruvate [cytosol] | several | - | - | -
ARG_Ltex: L-arginine diffusion extracellular to periplasm | L-arginine [extracellular space] <=> L-arginine [periplasm] | several | - | - | -
ARGt2pp: L arginine transport in via proton symport, periplasmatic | L-arginine [periplasm] + proton [periplasm] => L-arginine [cytosol] + proton [cytosol] | several | - | - | -
r1667pp: Y+Lat2 Utilized Transport, periplasmatic | L-arginine [periplasm] + Ornithine [cytosol] <=> L-arginine [cytosol] + Ornithine [periplasm] | several | - | - | -
ORNabcpp: ornithine transport via ABC system, periplasmatic | ATP [cytosol] + Water [cytosol] + Ornithine [periplasm] => ADP [cytosol] + proton [cytosol] + Ornithine [cytosol] + hydrogenphosphate [cytosol] | several | 3.6.3.21 | - | -
ORNtex: Ornithine diffusion extracellular to periplasm | Ornithine [extracellular space] <=> Ornithine [periplasm] | several | - | - | -
ASP_Ltex: L-aspartate diffusion extracellular to periplasm | L-aspartate [extracellular space] <=> L-aspartate [periplasm] | several | - | - | -
ASPabcpp: L-aspartate transport via ABC system, periplasmatic | L-aspartate [periplasm] + ATP [cytosol] + Water [cytosol] => ADP [cytosol] + L-aspartate [cytosol] + proton [cytosol] + hydrogenphosphate [cytosol] | several | 3.6.3.21 | - | -
ASPt2rpp: L-aspartate reversible transport via proton symport, periplasmatic | L-aspartate [periplasm] + proton [periplasm] <=> L-aspartate [cytosol] + proton [cytosol] | several | - | - | -
ASPt2_2ipp: Aspartate transport via proton symport (2 H) irreversible, periplasmatic | L-aspartate [periplasm] + 2 proton [periplasm] => L-aspartate [cytosol] + 2 proton [cytosol] | several | - | - | -
BHBtex: (R)-3-hydroxybutyrate diffusion extracellular to periplasm | (R)-3-hydroxybutyrate [extracellular space] <=> (R)-3-hydroxybutyrate [periplasm] | several | - | - | -
BHBtppp: Transport of (R)-3-hydroxybutanoate [extraorganism-cytosol](passive), periplasmatic | (R)-3-hydroxybutyrate [periplasm] <=> (R)-3-hydroxybutyrate [cytosol] | several | - | - | -
BUTSO3tex: butanesulfonate diffusion extracellular to periplasm | butanesulfonate [extracellular space] <=> butanesulfonate [periplasm] | several | - | - | -
BUTSO3abcpp: butanesulfonate transport via ABC system, periplasmatic | ATP [cytosol] + butanesulfonate [periplasm] + Water [cytosol] => ADP [cytosol] + butanesulfonate [cytosol] + proton [cytosol] + hydrogenphosphate [cytosol] | several | - | - | -
BUTtex: butyrate diffusion extracellular to periplasm | Butyrate [extracellular space] <=> Butyrate [periplasm] | several | - | - | -
BUTt2rpp: Butyrate Transport via Proton Symport, Reversible, periplasmatic | Butyrate [periplasm] + proton [periplasm] <=> Butyrate [cytosol] + proton [cytosol] | several | - | - | -
CA2tex: calcium(2+) diffusion extracellular to periplasm | calcium(2+) [extracellular space] <=> calcium(2+) [periplasm] | several | 3.6.3.8 | - | -
CAt4ipp: Calcium transport via proton antiport, irreversible, periplasmatic | calcium(2+) [periplasm] + proton [cytosol] => calcium(2+) [cytosol] + proton [periplasm] | several | - | - | -
CBL1tex: Cob(I)alamin diffusion extracellular to periplasm | Cob(I)alamin [extracellular space] <=> Cob(I)alamin [periplasm] | several | - | - | -
CBL1abcpp: Cob(1)alamin transport via ABC system, periplasmatic | ATP [cytosol] + Cob(I)alamin [periplasm] + Water [cytosol] => ADP [cytosol] + Cob(I)alamin [cytosol] + proton [cytosol] + hydrogenphosphate [cytosol] | several | 3.6.3.33 | - | -
CBL2tex: Cob(II)alamin diffusion extracellular to periplasm | Cob(II)alamin [extracellular space] <=> Cob(II)alamin [periplasm] | several | - | - | -
CBL2abcpp: Cob(II)alamin transport via ABC system, periplasmatic | ATP [cytosol] + Cob(II)alamin [periplasm] + Water [cytosol] => ADP [cytosol] + Cob(II)alamin [cytosol] + proton [cytosol] + hydrogenphosphate [cytosol] | several | - | - | -
CD2abc1pp: cadmium transport out via ABC system, periplasmatic | ATP [cytosol] + Cadmium [cytosol] + Water [cytosol] => ADP [cytosol] + Cadmium [periplasm] + proton [cytosol] + hydrogenphosphate [cytosol] | several | - | - | -
CD2t6rpp: cadmium transport out via antiport, reversible, periplasmatic | Cadmium [cytosol] + proton [periplasm] + potassium [periplasm] <=> Cadmium [periplasm] + proton [cytosol] + potassium [cytosol] | several | - | - | -
CD2tex: Cadmium diffusion extracellular to periplasm | Cadmium [extracellular space] <=> Cadmium [periplasm] | several | - | - | -
Kt1rpp: potassium transport via uniport reversible (facilitated diffusion), periplasmatic | potassium [periplasm] <=> potassium [cytosol] | several | - | - | -
Kt3pp: potassium proton antiporter irreversible, periplasmatic | proton [periplasm] + potassium [cytosol] => proton [cytosol] + potassium [periplasm] | several | - | - | -
Ktex: potassium diffusion extracellular to periplasm | potassium [extracellular space] <=> potassium [periplasm] | several | - | - | -
ZN2t4pp: ZN2t4, periplasmatic | proton [periplasm] + potassium [periplasm] + Zinc [cytosol] <=> proton [cytosol] + potassium [cytosol] + Zinc [periplasm] | several | - | - | -
ZN2tex: Zinc diffusion extracellular to periplasm | Zinc [extracellular space] <=> Zinc [periplasm] | several | - | - | -
ZNabcpp: zinc transport via ABC system, periplasmatic | ATP [cytosol] + Water [cytosol] + Zinc [periplasm] => ADP [cytosol] + proton [cytosol] + hydrogenphosphate [cytosol] + Zinc [cytosol] | several | 3.6.3.5 | - | -
CGLYtex: L-cysteinylglycine diffusion extracellular to periplasm | L-cysteinylglycine [extracellular space] <=> L-cysteinylglycine [periplasm] | several | - | - | -
CGLYabcpp: L-cysteinylglycine transport via ABC system, periplasmatic | ATP [cytosol] + L-cysteinylglycine [periplasm] + Water [cytosol] => ADP [cytosol] + L-cysteinylglycine [cytosol] + proton [cytosol] + hydrogenphosphate [cytosol] | several | - | - | -
CHLPHNCLtex: Chloramphenicol diffusion extracellular to periplasm | Chloramphenicol [extracellular space] <=> Chloramphenicol [periplasm] | several | - | - | -
tCAPpp: Chloramphenicol transport, reversible, hypothetical reaction, periplasmatic | Chloramphenicol [periplasm] <=> Chloramphenicol [cytosol] | several | - | - | -
CHOLtex: Choline diffusion extracellular to periplasm | Choline [extracellular space] <=> Choline [periplasm] | several | - | - | -
CHLt2rpp: choline transport via proton symport, reversible, periplasmatic | Choline [periplasm] + proton [periplasm] <=> Choline [cytosol] + proton [cytosol] | several | - | - | -
CITtex: Citrate diffusion extracellular to periplasm | Citrate [extracellular space] <=> Citrate [periplasm] | several | - | - | -
FEDCabcpp: iron (III) dicitrate transport via ABC system, periplasmatic | ATP [cytosol] + 2 Citrate [periplasm] + Fe3+ [periplasm] + Water [cytosol] => ADP [cytosol] + 2 Citrate [cytosol] + Fe3+ [cytosol] + proton [cytosol] + hydrogenphosphate [cytosol] | several | - | - | -
CLtex: Chloride diffusion extracellular to periplasm | Chloride [extracellular space] <=> Chloride [periplasm] | several | - | - | -
r2137pp: Major Facilitator(MFS) TCDB:2.A.1.14.6, periplasmatic | Chloride [periplasm] <=> Chloride [cytosol] | several | - | - | -
CO2tex: carbon dioxide diffusion extracellular to periplasm | Carbon dioxide [extracellular space] <=> Carbon dioxide [periplasm] | several | - | - | -
CO2tpp: CO2 Transporter via Diffusion, periplasmatic | Carbon dioxide [periplasm] <=> Carbon dioxide [cytosol] | several | - | - | -
COBALT2tex: Co2+ diffusion extracellular to periplasm | Co2+ [extracellular space] <=> Co2+ [periplasm] | several | - | - | -
COBALTt5pp: cobalt transport in/out via permease (no H+), periplasmatic | Co2+ [cytosol] <=> Co2+ [periplasm] | several | - | - | -
CSNtex: cytosine diffusion extracellular to periplasm | cytosine [extracellular space] <=> cytosine [periplasm] | several | - | - | -
CSNt2pp: cytosine transport in via proton symport, periplasmatic | cytosine [periplasm] + proton [periplasm] => cytosine [cytosol] + proton [cytosol] | several | - | - | -
CU2tex: Cu2+ diffusion extracellular to periplasm | Cu2+ [extracellular space] <=> Cu2+ [periplasm] | several | - | - | -
Cuabcpp: Copper transport via ABC system, periplasmatic | ATP [cytosol] + Cu2+ [periplasm] + Water [cytosol] => ADP [cytosol] + Cu2+ [cytosol] + proton [cytosol] + hydrogenphosphate [cytosol] | several | - | - | -
Cut1pp: Copper export via ATPase, periplasmatic | ATP [cytosol] + Cu2+ [cytosol] + Water [cytosol] => ADP [cytosol] + Cu2+ [periplasm] + proton [cytosol] + hydrogenphosphate [cytosol] | several | - | - | -
CYNTtex: Cyanate diffusion extracellular to periplasm | Cyanate [extracellular space] <=> Cyanate [periplasm] | several | - | - | -
CYNTt2pp: Cyanate transport via proton symport, periplasmatic | Cyanate [periplasm] + proton [periplasm] => Cyanate [cytosol] + proton [cytosol] | several | - | - | -
CZPtex: Clonazepam diffusion extracellular to periplasm | Clonazepam [extracellular space] <=> Clonazepam [periplasm] | several | - | - | -
tCZPpp: Clonazepam transport, reversible, hypothetical reaction, periplasmatic | Clonazepam [periplasm] <=> Clonazepam [cytosol] | several | - | - | -
ETHSO3tex: ethanesulfonate diffusion extracellular to periplasm | ethanesulfonate [extracellular space] <=> ethanesulfonate [periplasm] | several | - | - | -
ETHSO3abcpp: ethanesulfonate transport via ABC system, periplasmatic | ATP [cytosol] + ethanesulfonate [periplasm] + Water [cytosol] => ADP [cytosol] + ethanesulfonate [cytosol] + proton [cytosol] + hydrogenphosphate [cytosol] | several | - | - | -
ETOHtex: ethanol diffusion extracellular to periplasm | Ethanol [extracellular space] <=> Ethanol [periplasm] | several | - | - | -
ETOHt2rpp: ethanol reversible transport via proton symport, periplasmatic | Ethanol [periplasm] + proton [periplasm] <=> Ethanol [cytosol] + proton [cytosol] | several | - | - | -
FE2tex: Fe2+ diffusion extracellular to periplasm | Fe2+ [extracellular space] <=> Fe2+ [periplasm] | several | - | - | -
FE2abcpp: iron (II) transport via ABC system, periplasmatic | ATP [cytosol] + Fe2+ [periplasm] + Water [cytosol] => ADP [cytosol] + Fe2+ [cytosol] + proton [cytosol] + hydrogenphosphate [cytosol] | several | - | - | -
FE3tex: Fe3+ diffusion extracellular to periplasm | Fe3+ [extracellular space] <=> Fe3+ [periplasm] | several | - | - | -
FE3abcpp: iron (III) transport via ABC system, periplasmatic | ATP [cytosol] + Fe3+ [periplasm] + Water [cytosol] => ADP [cytosol] + Fe3+ [cytosol] + proton [cytosol] + hydrogenphosphate [cytosol] | several | 3.6.3.30 | - | -
FECRMtex: Ferrichrome diffusion extracellular to periplasm | Ferrichrome [extracellular space] <=> Ferrichrome [periplasm] | several | - | - | -
FECRMabcpp: Ferrichrome transport via ABC module, periplasmatic | ATP [cytosol] + Ferrichrome [periplasm] + Water [cytosol] => ADP [cytosol] + Ferrichrome [cytosol] + proton [cytosol] + hydrogenphosphate [cytosol] | several | 3.6.3.34 | - | -
FRUtex: D-Fructose diffusion extracellular to periplasm | D-Fructose [extracellular space] <=> D-Fructose [periplasm] | several | - | - | -
FRUptspp: D-fructose transport via PEP:Pyr PTS, periplasmatic | D-Fructose [periplasm] + Phosphoenolpyruvate [cytosol] => D-Fructose 1-phosphate [cytosol] + Pyruvate [cytosol] | several | - | - | -
FUMtex: Fumarate diffusion extracellular to periplasm | Fumarate [extracellular space] <=> Fumarate [periplasm] | several | - | - | -
FUMt2_2pp: Fumarate transport via proton symport (2 H), periplasmatic | Fumarate [periplasm] + 2 proton [periplasm] => Fumarate [cytosol] + 2 proton [cytosol] | several | - | - | -
FUMtpp: Fumarate transport via diffusion, periplasmatic | Fumarate [cytosol] <=> Fumarate [periplasm] | several | - | - | -
GALCT_Dtex: D-Galactarate diffusion extracellular to periplasm | D-Galactarate [extracellular space] <=> D-Galactarate [periplasm] | several | - | - | -
GALACtpp: galactarate transport in via proton symport, periplasmatic | D-Galactarate [periplasm] + proton [periplasm] <=> D-Galactarate [cytosol] + proton [cytosol] | several | - | - | -
GALTtex: galactitol diffusion extracellular to periplasm | galactitol [extracellular space] <=> galactitol [periplasm] | several | - | - | -
GALTptspp: Galactitol transport via PEP:Pyr PTS, periplasmatic | galactitol [periplasm] + Phosphoenolpyruvate [cytosol] => Galactitol 1-phosphate [cytosol] + Pyruvate [cytosol] | several | - | - | -
GAMtex: D-Glucosamine diffusion extracellular to periplasm | D-Glucosamine [extracellular space] <=> D-Glucosamine [periplasm] | several | - | - | -
GAMptspp: D-glucosamine transport via PEP:Pyr PTS, periplasmatic | D-Glucosamine [periplasm] + Phosphoenolpyruvate [cytosol] => D-Glucosamine 6-phosphate [cytosol] + Pyruvate [cytosol] | several | - | - | -
GCALDtex: glycolaldehyde diffusion extracellular to periplasm | glycolaldehyde [extracellular space] <=> glycolaldehyde [periplasm] | several | - | - | -
GCALDtpp: Glycoaldehydye reversible transport, periplasmatic | glycolaldehyde [periplasm] <=> glycolaldehyde [cytosol] | several | - | - | -
GLCNtex: D-gluconate diffusion extracellular to periplasm | D-gluconate [extracellular space] <=> D-gluconate [periplasm] | several | - | - | -
GLCRtex: D-glucarate(2-) diffusion extracellular to periplasm | D-glucarate(2-) [extracellular space] <=> D-glucarate(2-) [periplasm] | several | - | - | -
GLCRt2pp: glucarate transport in via proton symport, periplasmatic | D-glucarate(2-) [periplasm] + proton [periplasm] <=> D-glucarate(2-) [cytosol] + proton [cytosol] | several | - | - | -
GLC_Dtex: D-glucose diffusion extracellular to periplasm | D-glucose [extracellular space] <=> D-glucose [periplasm] | several | - | - | -
GLCptspp: D-glucose transport via PEP:Pyr PTS, periplasmatic | D-glucose [periplasm] + Phosphoenolpyruvate [cytosol] => D-Glucose 6-phosphate [cytosol] + Pyruvate [cytosol] | several | - | - | -
GLU_Ltex: L-glutamate diffusion extracellular to periplasm | L-glutamate [extracellular space] <=> L-glutamate [periplasm] | several | - | - | -
GLUabcpp: L-glutamate transport via ABC system, periplasmatic | ATP [cytosol] + L-glutamate [periplasm] + Water [cytosol] => ADP [cytosol] + L-glutamate [cytosol] + proton [cytosol] + hydrogenphosphate [cytosol] | several | 3.6.3.21 | - | -
GLUt2rpp: L-glutamate transport via proton symport, reversible, periplasmatic | L-glutamate [periplasm] + proton [periplasm] <=> L-glutamate [cytosol] + proton [cytosol] | several | - | - | -
GLUt4rpp: Na+/glutamate symport (reversible), periplasmatic | L-glutamate [periplasm] + Sodium [periplasm] <=> L-glutamate [cytosol] + Sodium [cytosol] | several | - | - | -
GLYASNtex: Glycyl-L-asparagine diffusion extracellular to periplasm | Glycyl-L-asparagine [extracellular space] <=> Glycyl-L-asparagine [periplasm] | several | - | - | -
GLYASNabcpp: Glycyl-L-asparagine transport via ABC system, periplasmatic | ATP [cytosol] + Glycyl-L-asparagine [periplasm] + Water [cytosol] => ADP [cytosol] + Glycyl-L-asparagine [cytosol] + proton [cytosol] + hydrogenphosphate [cytosol] | several | - | - | -
GLYASPtex: Glycyl-L-aspartate diffusion extracellular to periplasm | Glycyl-L-aspartate [extracellular space] <=> Glycyl-L-aspartate [periplasm] | several | - | - | -
GLYASPabcpp: Glycyl-L-aspartate transport via ABC system, periplasmatic | ATP [cytosol] + Glycyl-L-aspartate [periplasm] + Water [cytosol] => ADP [cytosol] + Glycyl-L-aspartate [cytosol] + proton [cytosol] + hydrogenphosphate [cytosol] | several | - | - | -
GLYBtex: glycine betaine diffusion extracellular to periplasm | glycine betaine [extracellular space] <=> glycine betaine [periplasm] | several | - | - | -
GLYBabcpp: Glycine betaine transport via ABC system, periplasmatic | ATP [cytosol] + glycine betaine [periplasm] + Water [cytosol] => ADP [cytosol] + glycine betaine [cytosol] + proton [cytosol] + hydrogenphosphate [cytosol] | several | - | - | -
GLYBt2rpp: Glycine betaine transport via proton symport, reversible, periplasmatic | glycine betaine [periplasm] + proton [periplasm] <=> glycine betaine [cytosol] + proton [cytosol] | several | - | - | -
GLYCYStex: Gly-Cys diffusion extracellular to periplasm | Gly-Cys [extracellular space] <=> Gly-Cys [periplasm] | several | - | - | -
GLYCYSabcpp: Gly-Cys ABC transporter, periplasmatic | ATP [cytosol] + Gly-Cys [periplasm] + Water [cytosol] => ADP [cytosol] + Gly-Cys [cytosol] + proton [cytosol] + hydrogenphosphate [cytosol] | several | - | - | -
GLYGLNtex: Glycyl-L-glutamine diffusion extracellular to periplasm | Glycyl-L-glutamine [extracellular space] <=> Glycyl-L-glutamine [periplasm] | several | - | - | -
GLYGLNabcpp: Glycyl-L-glutamine transport via ABC system, periplasmatic | ATP [cytosol] + Glycyl-L-glutamine [periplasm] + Water [cytosol] => ADP [cytosol] + Glycyl-L-glutamine [cytosol] + proton [cytosol] + hydrogenphosphate [cytosol] | several | - | - | -
GLYGLUtex: Glycyl-L-glutamate diffusion extracellular to periplasm | Glycyl-L-glutamate [extracellular space] <=> Glycyl-L-glutamate [periplasm] | several | - | - | -
GLYGLUabcpp: Glycyl-L-glutamate transport via ABC system, periplasmatic | ATP [cytosol] + Glycyl-L-glutamate [periplasm] + Water [cytosol] => ADP [cytosol] + Glycyl-L-glutamate [cytosol] + proton [cytosol] + hydrogenphosphate [cytosol] | several | - | - | -
GLYLEUtex: Glycylleucine diffusion extracellular to periplasm | Glycylleucine [extracellular space] <=> Glycylleucine [periplasm] | several | - | - | -
GLYLEUPEPT1tcpp: Transport of Glycylleucine by the Apical Pept1 Amino Acid Transporters, periplasmatic | Glycylleucine [periplasm] + proton [periplasm] => Glycylleucine [cytosol] + proton [cytosol] | several | - | - | -
GLYMETtex: Glycyl-L-methionine diffusion extracellular to periplasm | Glycyl-L-methionine [extracellular space] <=> Glycyl-L-methionine [periplasm] | several | - | - | -
GLYMETabcpp: Glycyl-L-methionine transport via ABC system, periplasmatic | ATP [cytosol] + Glycyl-L-methionine [periplasm] + Water [cytosol] => ADP [cytosol] + Glycyl-L-methionine [cytosol] + proton [cytosol] + hydrogenphosphate [cytosol] | several | - | - | -
GLYPHEtex: Glycylphenylalanine diffusion extracellular to periplasm | Glycylphenylalanine [extracellular space] <=> Glycylphenylalanine [periplasm] | several | - | - | -
GLYPHEabcpp: Glycyl-L-phenylalanine transport via ABC system, periplasmatic | ATP [cytosol] + Glycylphenylalanine [periplasm] + Water [cytosol] => ADP [cytosol] + Glycylphenylalanine [cytosol] + proton [cytosol] + hydrogenphosphate [cytosol] | several | - | - | -